pyrimidine deoxyribonucleotides de novo biosynthesis IV in Klebsiella variicola
Subsystem of Klebsiella_variicola_Metacyc (JunGeng/Microbiota-D3), a genome-scale metabolic model of Klebsiella variicola. It holds 5 reactions and 5 genes.

1. CDP reductase (CDPREDUCT-RXN), EC 1.17.4.1
   CDP + Red-Thioredoxin => dCDP + Ox-Thioredoxin + H2O  (system)
   Genes: WP_004140835.1

2. dCDP kinase (DCDPKIN-RXN), EC 2.7.4.6
   ATP + dCDP => ADP + dCTP  (system)
   Genes: WP_002892184.1 or WP_004144312.1

3. dTMP synthase;thymidylate synthase;5,10-methylenetetrahydrofolate:dUMP C-methyltransferase (THYMIDYLATESYN-RXN), EC 2.1.1.45
   dUMP + (-)CH2H4folate => DIHYDROFOLATE-GLU-N + dTMP  (system)
   Genes: WP_008806329.1

4. thymidylate kinase;dTMP kinase (DTMPKI-RXN), EC 2.7.4.12, 2.7.4.13, 2.7.4.9
   ATP + dTMP => ADP + dTDP  (system)
   Genes: WP_008805990.1

5. dTDP kinase (DTDPKIN-RXN), EC 2.7.4.6
   ATP + dTDP => ADP + dTTP  (system)
   Genes: WP_002892184.1 or WP_004144312.1

Genes: WP_008805990.1, WP_002892184.1, WP_004144312.1, WP_004140835.1, WP_008806329.1